Organism: Homo sapiens
Category: Metabolic

Description
A triglyceride (TG, triacylglycerol, TAG, or triacylglyceride) is an ester derived from glycerol and three fatty acids. Triglycerides are the main constituents of body fat in humans and other animals, as well as vegetable fat. They are also present in the blood to enable the bidirectional transference of adipose fat and blood glucose from the liver, and are a major component of human skin oils. (Wikipedia) De novo biosynthesis of triglycerides is also known as the phosphatidic acid pathway, and it is mainly associated with the liver and adipose tissue. All membrane-localized enzymes are coloured dark green in the image. First, dihydroxyacetone phosphate (or glycerone phosphate) from glycolysis is used by the cytosolic enzyme glycerol-3-phosphate dehydrogenase [NAD(+)] to synthesize sn-glycerol 3-phosphate. Second, the mitochondrial outer membrane enzyme glycerol-3-phosphate acyltransferase esterifies an acyl-group to the sn-1 position of sn-glycerol 3-phosphate to form 1-acyl-sn-glycerol 3-phosphate (lysophosphatidic acid or LPA). The next three steps are localized to the endoplasmic reticulum membrane. The enzyme 1-acyl-sn-glycerol-3-phosphate acyltransferase converts LPA into phosphatidic acid (1,2-diacyl-sn-glycerol 3-phosphate) by esterifying an acyl-group to the sn-2 position of the glycerol backbone. Next, magnesium-dependent phosphatidate phosphatase catalyzes the conversion of phosphatidic acid into diacylglycerol. Last, the enzyme diacylglycerol O-acyltransferase synthesizes triacylglycerol from diacylglycerol and a fatty acyl-CoA.

Proteins
Glycerol-3-phosphate acyltransferase 1, mitochondrial (GPAM, Q9HCL2); Glycerol-3-phosphate dehydrogenase [NAD(+)], cytoplasmic (GPD1, P21695); 1-acyl-sn-glycerol-3-phosphate acyltransferase alpha (AGPAT1, Q99943); Diacylglycerol O-acyltransferase 1 (DGAT1, O75907); Phosphatidate phosphatase LPIN1 (LPIN1, Q14693)

Metabolites
Adrenoyl-CoA; Coenzyme A; DG(22:4(7Z,10Z,13Z,16Z)/24:1(15Z)/0:0); Dihydroxyacetone phosphate; Docosahexaenoyl-CoA; Glycerol 3-phosphate; Hydrogen Ion; LPA(22:4(7Z,10Z,13Z,16Z)/0:0); NAD; NADH; Nervonoyl-CoA; PA(22:4(7Z,10Z,13Z,16Z)/24:1(15Z)); Phosphate; TG(22:4(7Z,10Z,13Z,16Z)/24:1(15Z)/22:6(4Z,7Z,10Z,13Z,16Z,19Z)); Water

Reactions and transport
1. NADH + Dihydroxyacetone phosphate + Hydrogen Ion => NAD + Glycerol 3-phosphate; enzyme: Glycerol-3-phosphate dehydrogenase [NAD(+)], cytoplasmic (GPD1)
2. Glycerol 3-phosphate + Adrenoyl-CoA => Coenzyme A + LPA(22:4(7Z,10Z,13Z,16Z)/0:0); enzyme: Glycerol-3-phosphate acyltransferase 1, mitochondrial (GPAM)
3. Nervonoyl-CoA + LPA(22:4(7Z,10Z,13Z,16Z)/0:0) => Coenzyme A + PA(22:4(7Z,10Z,13Z,16Z)/24:1(15Z)); enzyme: 1-acyl-sn-glycerol-3-phosphate acyltransferase alpha (AGPAT1)
4. PA(22:4(7Z,10Z,13Z,16Z)/24:1(15Z)) + Water => DG(22:4(7Z,10Z,13Z,16Z)/24:1(15Z)/0:0) + Phosphate; enzyme: Phosphatidate phosphatase LPIN1 (LPIN1)
5. Docosahexaenoyl-CoA + DG(22:4(7Z,10Z,13Z,16Z)/24:1(15Z)/0:0) => Coenzyme A + TG(22:4(7Z,10Z,13Z,16Z)/24:1(15Z)/22:6(4Z,7Z,10Z,13Z,16Z,19Z)); enzyme: Diacylglycerol O-acyltransferase 1 (DGAT1)

Linked pathways
Glycolysis via Dihydroxyacetone phosphate

References
PMID 18238778, PMID 21873652, PMID 16214399, PMID 8944226, PMID 24549054, PMID 7772607, PMID 14702039, PMID 17974005

Pathway: De Novo Triacylglycerol Biosynthesis TG(22:4(7Z,10Z,13Z,16Z)/24:1(15Z)/22:6(4Z,7Z,10Z,13Z,16Z,19Z)) (SMP0025338, PW026213)